Path2Models BMID000000142108: Arginine and proline metabolism
Organism: Bacteroides xylanisolvens XB1A
29 reactions and 27 genes.
The model assigns no subsystems; reactions are grouped by the KEGG pathway of their KEGG reaction, so a group may be only a fragment of its pathway. Arrows are two-way because the pipeline did not curate directions.

reaction | equation | compartment | EC | gene rule | PMID
2-(Nomega-L-arginino)succinate arginine-lyase (fumarate-forming) | L-argininium(1+) + fumarate(2-) <-> (N(omega)-L-arginino)succinate(1-) | intracellular | 4.3.2.1 | BXY_47940 | -
L-Citrulline:L-aspartate ligase (AMP-forming) | H(+) + diphosphate(3-) + AMP + (N(omega)-L-arginino)succinate(1-) <-> L-citrulline zwitterion + ATP + L-aspartate(1-) | intracellular | 6.3.4.5 | BXY_48120 | -
N-acetyl-L-citrulline amidohydrolase | H2O + N-acetyl-L-citrullinate <-> L-citrulline zwitterion + acetate | intracellular | 3.5.1.16, 3.5.1.- | BXY_28290 | -
N2-Acetyl-L-ornithine amidohydrolase | H2O + N(2)-acetyl-L-ornithine zwitterion <-> L-ornithinium(1+) + acetate | intracellular | 3.5.1.14, 3.5.1.16 | BXY_28290 | -
N2-Acetyl-L-ornithine:L-glutamate N-acetyltransferase | L-ornithinium(1+) + N-acetyl-L-glutamate(2-) <-> N(2)-acetyl-L-ornithine zwitterion + L-glutamate | intracellular | 2.3.1.35 | BXY_28290 | -
L-Glutamate:NADP+ oxidoreductase (deaminating) | H2O + NADP(+) + L-glutamate <-> H(+) + NH4(+) + 2-oxoglutarate + NADPH | intracellular | 1.4.1.13, 1.4.1.2, 1.4.1.3, 1.4.1.4 | BXY_12860 or BXY_12960 or BXY_01160 or BXY_01170 or BXY_09790 or BXY_34240 or BXY_44850 | -
L-erythro-4-hydroxyglutamate:2-oxoglutarate aminotransferase | 2-oxoglutarate + 4-hydroxy-L-glutamate(1-) <-> L-glutamate + D-4-hydroxy-2-oxoglutarate | intracellular | 2.6.1.1, 2.6.1.23 | BXY_09790 or BXY_44850 | -
D-4-Hydroxy-2-oxoglutarate glyoxylate-lyase | pyruvate + glyoxylate <-> D-4-hydroxy-2-oxoglutarate | intracellular | 4.1.1.3, 4.1.2.14, 4.1.3.16 | BXY_46890 or BXY_47010 or BXY_47030 or BXY_00570 | -
D-Aspartate:2-oxoglutarate aminotransferase | 4-hydroxy-L-glutamate(1-) + oxaloacetate <-> D-4-hydroxy-2-oxoglutarate + D-aspartate(1-) | intracellular | 2.6.1.21 | BXY_09790 or BXY_44850 | -
L-Glutamate:ammonia ligase (ADP-forming) | H(+) + L-glutamine zwitterion + ADP + phosphate <-> NH4(+) + ATP + L-glutamate | intracellular | 6.3.1.2 | BXY_06150 or BXY_34630 or BXY_16730 | -
L-Glutamine amidohydrolase | H2O + L-glutamine zwitterion <-> NH4(+) + L-glutamate | intracellular | 1.4.1.13, 1.4.7.1, 3.5.1.2, 3.5.1.38, 4.3.3.6, 6.3.5.4, 6.3.5.5 | BXY_16730 or BXY_06150 or BXY_34630 | -
ATP:L-glutamate 5-phosphotransferase | ATP + L-glutamate <-> L-gamma-glutamyl phosphate(2-) + ADP | intracellular | 2.7.2.11 | BXY_47800 | -
L-glutamate-5-semialdehyde:NADP+ 5-oxidoreductase (phosphorylating) | H(+) + L-gamma-glutamyl phosphate(2-) + NADPH <-> L-glutamic 5-semialdehyde zwitterion + NADP(+) + phosphate | intracellular | 1.2.1.41 | BXY_47790 | -
N-acetyl-L-glutamate-5-semialdehyde:NADP+ 5-oxidoreductase (phosphrylating) | H(+) + N-acetyl-L-gamma-glutamyl phosphate(3-) + NADPH <-> 2-acetamido-5-oxopentanoate + NADP(+) + phosphate | intracellular | 1.2.1.38 | BXY_48110 | -
L-Proline:NADP+ 5-oxidoreductase | 2 H(+) + (S)-1-pyrroline-5-carboxylate + NADPH <-> L-proline + NADP(+) | intracellular | 1.5.1.2 | BXY_48080 | -
trans-4-Hydroxy-L-proline:NADP+ 5-oxidoreductase | H(+) + H(+) + NADPH + 1-pyrroline-3-hydroxy-5-carboxylate <-> NADP(+) + trans-4-hydroxy-L-proline zwitterion | intracellular | 1.5.1.12, 1.5.1.2 | BXY_48080 | -
trans-4-Hydroxy-L-proline:NAD+ 5-oxidoreductase | H(+) + H(+) + NADH(2-) + 1-pyrroline-3-hydroxy-5-carboxylate <-> NAD(+) + trans-4-hydroxy-L-proline zwitterion | intracellular | 1.5.1.12, 1.5.1.2 | BXY_48080 | -
trans-4-Hydroxy-L-proline:(acceptor) oxidoreductase | H(+) + FADH2 + 1-pyrroline-3-hydroxy-5-carboxylate <-> trans-4-hydroxy-L-proline zwitterion + FAD | intracellular | 1.5.-.-, 1.5.1.12, 1.5.99.8 | BXY_48080 | -
L-Proline:NAD+ 5-oxidoreductase | H(+) + H(+) + NADH(2-) + (S)-1-pyrroline-5-carboxylate <-> L-proline + NAD(+) | intracellular | 1.5.1.2, 1.5.99.8 | BXY_48080 | -
L-glutamate:NAD+ oxidoreductase (deaminating) | H2O + NAD(+) + L-glutamate <-> H(+) + NADH(2-) + NH4(+) + 2-oxoglutarate | intracellular | 1.4.1.2, 1.4.1.3, 1.4.1.4 | BXY_12860 or BXY_12960 or BXY_01160 or BXY_01170 or BXY_09790 or BXY_34240 or BXY_44850 | -
N-Carbamoylputrescine amidohydrolase | 2 H(+) + N-carbamoylputrescinium(1+) + H2O <-> putrescine + CO(2) + NH4(+) | intracellular | 3.5.1.53 | BXY_05010 | -
L-arginine carboxy-lyase (agmatine-forming) | H(+) + L-argininium(1+) <-> CO(2) + agmatinium(2+) | intracellular | 4.1.1.19 | BXY_27170 | -
carboxyspermidine carboxy-lyase (spermidine-forming) | H(+) + carboxyspermidine <-> spermidine(3+) + CO(2) | intracellular | 4.1.1.-, 4.1.1.96 | BXY_02300 | -
carboxynorspermidine carboxy-lyase (norspermidine-forming) | H(+) + carboxynorspermidine <-> CO(2) + bis(3-azaniumylpropyl)azanium | intracellular | 4.1.1.-, 4.1.1.96 | BXY_02300 | -
acetyl-CoA:putrescine N-acetyltransferase | H(+) + N-acetylputrescinium + CoA <-> putrescine + acetyl-CoA(4-) | intracellular | 2.3.1.57 | BXY_06990 | -
N-Acetylputrescine acetylhydrolase | putrescine + acetate <-> N-acetylputrescinium + H2O | intracellular | 3.5.1.62 | BXY_06990 | -
L-proline:(acceptor) oxidoreductase | H(+) + AH2 + (S)-1-pyrroline-5-carboxylate <-> L-proline + an oxidized electron acceptor | intracellular | 1.5.99.8 | BXY_48080 | -
Creatinine amidohydrolase | creatinine + H2O <-> creatine zwitterion | intracellular | 3.5.2.10 | BXY_03650 | -
carbamoyl-phosphate:N2-succinyl-L-ornithine carbamoyltransferase | H(+) + N(2)-(3-carboxylatopropionyl)-L-citrullinate + phosphate <-> N(2)-succinyl-L-ornithinate(1-) + carbamoyl phosphate(2-) | intracellular | 2.1.3.11 | BXY_47780 | -